AGORA2 Escherichia coli KTE77: Xenobiotics metabolism
Organism: Escherichia coli KTE77
36 reactions and 39 genes.

- 2-Aryl-2-methylmalonate + H+ <=> 2-Arylpropionate + CO2 in the cytosol. 2-Aryl-2-methylmalonate carboxy-lyase, encoded by WP_001283490.1 or A1UQ_RS07990.
- Aldophosphamide + H+ + NADH <=> Alcophosphamide + NAD+ in the cytosol. alcophosphamide:NAD+ oxidoreductase, encoded by A1UQ_RS02025 or WP_000741518.1 or A1UQ_RS12825 or A1UQ_RS20600 or A1UQ_RS13840 or WP_001058802.1 or A1UQ_RS18255.
- H2O + NAD+ + o-Formylbenzoic acid <=> 2 H+ + NADH + Phthalate in the cytosol. 2-carboxybenzaldehyde dehydrogenase, encoded by WP_000799956.1 or A1UQ_RS02790.
- Cyclohexylamine + H2O + O2 => Cyclohexanone + Hydrogen peroxide + Ammonium in the cytosol. Cyclohexylamine:oxygen oxidoreductase (deaminating), encoded by WP_001094491.1 or A1UQ_RS07030.
- (1-Hydroxycyclohexan-1-yl)acetyl-CoA <=> Acetyl-CoA + Cyclohexanone + H+ in the cytosol. (1-Hydroxycyclohexan-1-yl)acetyl-CoA cyclohexanone-lyase, encoded by A1UQ_RS18130 or WP_001013499.1.
- cis-3-Chloro-2-propene-1-ol + NAD+ <=> cis-3-Chloroallyl aldehyde + H+ + NADH in the cytosol. cis-3-Chloro-2-propene-1-ol:NAD+ oxidoreductase, encoded by WP_001058802.1 or A1UQ_RS18255 or A1UQ_RS13840 or A1UQ_RS02025 or WP_000741518.1 or A1UQ_RS20600 or A1UQ_RS12825.
- Cephalosporin C + H2O <=> Acetate + Deacetylcephalosporin C + H+ in the cytosol. Cephalosporin-C acetylhdrolase, encoded by WP_001336442.1.
- 3,4-Dichloroaniline + Malonyl-CoA <=> N-(3,4-Dichlorophenyl)-malonamate + CoA in the cytosol. Malonyl-CoA:3,4-dichloroaniline N-malonyltransferase, encoded by WP_000187925.1 or A1UQ_RS12900.
- Dichloromethane + H2O <=> 2 Hydrochloric Acid + formaldehyde in the cytosol. Dichloromethane chloride-lyase (chloride-hydrolysing), encoded by A1UQ_RS04615 or A1UQ_RS00960 or WP_000281668.1.
- formaldehyde + Mycothiol + NAD+ <=> H+ + NADH + S-Formylmycothiol in the cytosol. formaldehyde:NAD+ oxidoreductase (mycothiol-formylating), encoded by A1UQ_RS02790 or WP_000799956.1.
- 5,6-Dihydro-5-fluorouracil + H2O <=> alpha-Fluoro-beta-ureidopropionic acid + H+ in the cytosol. 5,6-dihydro-5-fluorouracil amidohydrolase, encoded by A1UQ_RS21160.
- 5-Deoxy-5-fluorocytidine + H2O + H+ <=> 5-Deoxy-5-fluorouridine + Ammonium in the cytosol. 5-deoxy-5-fluorocytidine aminohydrolase, encoded by A1UQ_RS17315.
- H2O + N-Formimino-L-aspartate <=> N-Formyl-L-aspartate + Ammonium in the cytosol. N-Formimino-L-aspartate iminohydrolase, encoded by A1UQ_RS17375.
- 5-Fluorodeoxyuridine + ATP <=> 5-Fluorodeoxyuridine monophosphate + ADP in the cytosol. ATP:5-fluorodeoxyuridine 5-phosphotransferase, encoded by WP_001173676.1.
- 5-Fluorouridine + ATP <=> 5-Fluorouridine monophosphate + ADP in the cytosol. ATP:5-fluorouridine 5-phosphotransferase, encoded by A1UQ_RS05910 or WP_000808392.1.
- 5-Fluorouracil + H+ + 5-Phospho-alpha-D-ribose 1-diphosphate <=> 5-Fluorouridine monophosphate + Diphosphate in the cytosol. 5-fluorouridine monophosphate:diphosphate phospho-alpha-D-ribosyl-transferase, encoded by A1UQ_RS08215 or WP_000334220.1.
- ATP + Guanidinoethyl methyl phosphate <=> ADP + H+ + N-Phosphoguanidinoethyl methyl phosphate in the cytosol. ATP:guanidinoethyyl-methyl-phosphate phosphotransferase, encoded by A1UQ_RS07400 or WP_000529576.1.
- 4-Hydroxybenzoylformate + H+ <=> 4-Hydroxybenzaldehyde (iJN746) + CO2 in the cytosol. 4-Hydroxybenzoylformate carboxy-lyase, encoded by A1UQ_RS11090.
- Chloral Hydrate + H+ + NADH => Trichloroethanol + H2O + NAD+ in the cytosol. Trichloroethanol:NAD+ Oxidoreductase (EC 1.1.1.1), encoded by WP_001058802.1 or A1UQ_RS18255 or A1UQ_RS13840 or A1UQ_RS02025 or A1UQ_RS12825 or WP_000741518.1 or A1UQ_RS20600. KEGG R07105.
- 2-Hydroxy-4-hydroxymethyl-benzaldehyde + H2O + NAD+ <=> 4-Hydroxymethylsalicylate + 2 H+ + NADH in the cytosol. 4-Hydroxymethylsalicylaldehyde: NAD+ Oxidoreductase, encoded by WP_000799956.1 or A1UQ_RS02790.
- 1-Hydroxy-2-naphthaldehyde + H2O + NAD+ <=> 1-Hydroxy-2-naphthoate + 2 H+ + NADH in the cytosol. 1-Hydroxy-2-naphthaldehyde: NAD+ Oxidoreductase, encoded by WP_000799956.1 or A1UQ_RS02790.
- 6-Oxo-2-hydroxycyclohexane-1-carboxyl-CoA + H2O <=> 3-Hydroxypimelyl-CoA + H+ in the cytosol. 2-hydroxy-6-oxocyclohexane-1-carbonyl-CoA hydrolase (decyclizing), encoded by A1UQ_RS18115 or A1UQ_RS09005.
- 4-Hydroxy-5-phenyltetrahydro-1,3-oxazin-2-one + NAD+ <=> 5-Phenyl-1,3-oxazinane-2,4-dione + H+ + NADH in the cytosol. 4-hydroxy-5-phenyltetrahydro-1,3-oxazin-2-one:NAD+ oxidoreductase, encoded by A1UQ_RS02025 or A1UQ_RS12825 or WP_000741518.1 or A1UQ_RS20600 or A1UQ_RS13840 or WP_001058802.1 or A1UQ_RS18255.
- 3-Isopropylbut-3-enoyl-CoA + H2O <=> 3-Isopropylbut-3-enoic acid + CoA + 2 H+ in the cytosol. 3-Isopropylbut-3-enoyl-CoA thioesterase, encoded by A1UQ_RS18115 or A1UQ_RS09005.
- 2-Oxocyclohexane-1-carbonyl-CoA + H2O <=> 2 H+ + Pimeloyl-CoA in the cytosol. 2-Ketocyclohexane-1-carboxyl-CoA Hydrolase, encoded by A1UQ_RS18115 or A1UQ_RS09005.
- ATP + Deoxy-5-methylcytidylate <=> 5-Methyldeoxycytidine diphosphate + ADP in the cytosol. ATP:5-methyldeoxycytidine-5-phosphate phosphotransferase, encoded by WP_000224573.1.
- H2O + 2-Hydroxy-3-methylbenzaldehyde + NAD+ <=> 3-Methylsalicylate + 2 H+ + NADH in the cytosol. 3-Methylsalicylaldehyde: NAD+ Oxidoreductase, encoded by WP_000799956.1 or A1UQ_RS02790.
- 1-Naphthaldehyde + H2O + NAD+ <=> alpha-Naphthoic acid + 2 H+ + NADH in the cytosol. 1-Naphthaldehyde: NAD+ Oxidoreductase, encoded by A1UQ_RS02790 or WP_000799956.1.
- 2-Naphthaldehyde + H2O + NAD+ <=> beta-Naphthoic acid + 2 H+ + NADH in the cytosol. 2-Naphthaldehyde: NAD+ Oxidoreductase, encoded by WP_000799956.1 or A1UQ_RS02790.
- H2O + Penicillin <=> H+ + Penicilloic acid in the cytosol. Penicillin hydrolase, encoded by A1UQ_RS21160.
- H2O + Pentanamide <=> Valeric Acid + Ammonium in the cytosol. Pentanamide amidohydrolase, encoded by WP_000912724.1.
- H2O + Penicillin G => Benzylpenicilloic acid + H+ in the cytosol. Penicillin G Hydrolase, encoded by A1UQ_RS21160.
- 2-Phenyl-1,3-propanediol monocarbamate + NAD+ <=> 3-Carbamoyl-2-phenylpropionaldehyde + H+ + NADH in the cytosol. 2-phenyl-1,3-propanediol monocarbamate:NAD+ oxidoreductase, encoded by A1UQ_RS02025 or A1UQ_RS20600 or WP_000741518.1 or A1UQ_RS12825 or A1UQ_RS13840 or WP_001058802.1 or A1UQ_RS18255.
- NAD+ + trans-3-Chloro-2-propene-1-ol <=> H+ + NADH + trans-3-Chloroallyl aldehyde in the cytosol. trans-3-Chloro-2-propene-1-ol:NAD+ oxidoreductase, encoded by WP_001058802.1 or A1UQ_RS18255 or A1UQ_RS13840 or A1UQ_RS02025 or A1UQ_RS20600 or WP_000741518.1 or A1UQ_RS12825.
- 6-Thioinosine 5-monophosphate + H2O + NAD+ <=> 6-Thioxanthine 5-monophosphate + H+ + NADH in the cytosol. 6-thioinosine 5-monophosphate:NAD+ oxidoreductase, encoded by WP_001299507.1.
- ATP + Viomycin <=> ADP + H+ + O-Phosphoviomycin in the cytosol. ATP:viomycin O-phosphotransferase, encoded by WP_000002907.1 or A1UQ_RS21715.

Genes: WP_001283490.1, A1UQ_RS07990, A1UQ_RS02025, WP_000741518.1, A1UQ_RS12825, A1UQ_RS20600, A1UQ_RS13840, WP_001058802.1, A1UQ_RS18255, WP_000799956.1, A1UQ_RS02790, WP_001094491.1, A1UQ_RS07030, WP_001336442.1, WP_000187925.1, A1UQ_RS12900, A1UQ_RS04615, A1UQ_RS00960, WP_000281668.1, A1UQ_RS21160, A1UQ_RS17315, A1UQ_RS17375, WP_001173676.1, A1UQ_RS05910, WP_000808392.1, A1UQ_RS08215, WP_000334220.1, A1UQ_RS07400, WP_000529576.1, A1UQ_RS11090, A1UQ_RS18130, WP_001013499.1, A1UQ_RS18115, A1UQ_RS09005, WP_000224573.1, WP_000912724.1, WP_001299507.1, WP_000002907.1, A1UQ_RS21715